Cardiolipin Biosynthesis CL(14:0/14:1(11Z)/16:1(11Z)/24:1(9Z)) (SMP0007511, PW008369)

Organism: Saccharomyces cerevisiae
Category: Metabolite Pathway / Metabolic

Summary
The biosynthesis of cardiolipin (CL) begins in the endoplasmic reticulum. Glycerone phosphate interacts with an NADPH resulting in the release of NADP and glycerol 3-phosphate. Glycerol 3-phosphate reacts with glycerol-3-phosphate O-acyltransferase resulting in the release of 1-acyl-sn-glycerol 3-phosphate (lysophosphatidic acid or LysoPA). The resulting compound reacts with an acyl-CoA via lysophosphatidate acyltransferase, resulting in the release of a phosphatidic acid (PA or 1,2-diacyl-sn-glycerol 3-phosphate). Phosphatidic acid is transported to the mitochondrial outer membrane. Once in, it gets transported into the mitochondrial inner membrane. The phosphatidic acid reacts with cytidine triphosphate through a phosphatidate cytidyltransferase resulting in the release of a CDP-diacylglycerol (CDP-DG). The resulting compound reacts with a glycerol 3-phosphate through a CDP-diacylglycerol-glycerol-3-phosphate 3-phosphatidyltransferase resulting in the release of cytidine monophosphate and phosphatidylglycerophosphate (PGP). PGP reacts with phosphatidylglycerophosphatase GEP4 resulting in the release of phosphatidylglycerol (PG). PG reacts with a CDP-DG through a cardiolipin synthase resulting in the release of CL and cytidine monophosphate. Cardiolipin remodelling begins with the removal of an acyl chain to form 1-monolysocardiolipin (1-MLCL) via the lipase Cld1p. This is followed by the enzyme Taz1p transferring an acyl chain from a phospholipid (e.g. phosphatidylcholine) to reform cardiolipin.

Steps
1. Hydrogen Ion + Glycerone phosphate + NADPH => NADP + Glycerol 3-phosphate
2. (2E)-Hexadecenoyl-CoA + Glycerol 3-phosphate => Coenzyme A + 1-palmitoylglycerol 3-phosphate; enzyme: Glycerol-3-phosphate O-acyltransferase (GPT2, SCT1)
3. Palmityl-CoA + 1-palmitoylglycerol 3-phosphate => Coenzyme A + PA(14:0/14:1(11Z)); enzyme: oleoyl-CoA: lysophosphatidate acyltransferase (LOA1, ALE1, TGL4, SLC1, TGL5)
4. Transport: PA(14:0/14:1(11Z)) [Mitochondrial Outer Membrane] => PA(14:0/14:1(11Z)) [Inner Membrane]; transporter: Ups1/Mdm35p heterodimer (UPS1, MDM35)
5. Transport: PA(14:0/14:1(11Z)) [Endoplasmic Reticulum] => PA(14:0/14:1(11Z)) [Mitochondrial Outer Membrane]; transporter: ERMES COMPLEX (MMM1, MDM12, MDM10, MDM34)
6. PA(14:0/14:1(11Z)) + Cytidine triphosphate + Hydrogen Ion => CDP-DG(14:0/14:1(11Z)) + Pyrophosphate; enzyme: Phosphatidate cytidylyltransferase (CDS1, TAM41); EC 2.7.7.41
7. CDP-DG(14:0/14:1(11Z)) + Glycerol 3-phosphate => Cytidine monophosphate + PGP(16:0/16:0) + Hydrogen Ion; enzyme: CDP-diacylglycerol--glycerol-3-phosphate 3-phosphatidyltransferase (PGS1); EC 2.7.8.5
8. Water + PGP(16:0/16:0) => PG(16:0/16:0) + Phosphate; enzyme: Phosphatidylglycerophosphatase GEP4, mitochondrial (GEP4); EC 3.1.3.27
9. PG(16:0/16:0) + CDP-DG(16:1(11Z)/24:1(9Z)) => Cytidine monophosphate + Hydrogen Ion + CL(14:0/14:1(11Z)/16:1(11Z)/24:1(9Z)); enzyme: Cardiolipin synthase (CMP-forming) (CRD1); EC 2.7.8.41
10. CL(14:0/14:1(11Z)/16:1(11Z)/24:1(9Z)) => CL(14:0/14:1(11Z)/16:1(11Z)/24:1(9Z)) (the change is not specified)
11. CL(14:0/14:1(11Z)/16:1(11Z)/24:1(9Z)) => 1-MLCL(0:0/16:0/16:0/16:0); enzyme: lipase Cldp1 (CENPK1137D_3078)
12. 1-MLCL(0:0/16:0/16:0/16:0) => 2-MLCL(16:0/16:0/16:0/0:0)
13. 2-MLCL(16:0/16:0/16:0/0:0) => 2-MLCL(16:0/16:0/16:0/0:0) (the change is not specified)
14. 2-MLCL(16:0/16:0/16:0/0:0) => CL(14:0/14:1(11Z)/16:1(11Z)/24:1(9Z)); enzyme: transacylase Taz1p (CENPK1137D_1833)

Proteins
Glycerol-3-phosphate O-acyltransferase 2 (GPT2, P36148); Glycerol-3-phosphate O-acyltransferase 1 (SCT1, P32784); acyl-CoA:lyso-phospholipid acyltransferase (ALE1, Q08548); Probable 1-acyl-sn-glycerol-3-phosphate acyltransferase (SLC1, P33333); Lipase 4 (TGL4, P36165); Lysophosphatidic acid:oleoyl-CoA acyltransferase 1 (LOA1, Q06508); Lipase 5 (TGL5, Q12043); CDP-diacylglycerol--glycerol-3-phosphate 3-phosphatidyltransferase (PGS1, P25578); Phosphatidate cytidylyltransferase, mitochondrial (TAM41, P53230); Phosphatidylglycerophosphatase GEP4, mitochondrial (GEP4, P38812); Protein UPS1, mitochondrial (UPS1, Q05776); Mitochondrial distribution and morphology protein 34 (MDM34, P53083); Phosphatidate cytidylyltransferase (CDS1, P38221); Mitochondrial distribution and morphology protein 35 (MDM35, O60200); Maintenance of mitochondrial morphology protein 1 (MMM1, P41800); Mitochondrial distribution and morphology protein 10 (MDM10, P18409); Mitochondrial distribution and morphology protein 12 (MDM12, Q92328); Cardiolipin synthase (CMP-forming) (CRD1, Q07560); lipase Cldp1 (CENPK1137D_3078, N1P9W4); transacylase Taz1p (CENPK1137D_1833, N1NWI7)

Metabolites
(2E)-Hexadecenoyl-CoA; 1-MLCL(0:0/16:0/16:0/16:0); 1-palmitoylglycerol 3-phosphate; 2-MLCL(16:0/16:0/16:0/0:0); CDP-DG(14:0/14:1(11Z)); CDP-DG(16:1(11Z)/24:1(9Z)); CL(14:0/14:1(11Z)/16:1(11Z)/24:1(9Z)); Coenzyme A; Cytidine monophosphate; Cytidine triphosphate; Glycerol 3-phosphate; Glycerone phosphate; Hydrogen Ion; NADP; NADPH; PA(14:0/14:1(11Z)); PG(16:0/16:0); PGP(16:0/16:0); Palmityl-CoA; Phosphate; Pyrophosphate; Water

References
PMID 8196651, PMID 7961476, PMID 15210723, PMID 7476212, PMID 8789261, PMID 9169874, PMID 11544256, PMID 8196765, PMID 24374639, PMID 7608137, PMID 1332308, PMID 8972579, PMID 8203164